Cholesterol metabolism in Homo sapiens
Subsystem of Generic genome-scale metabolic model of Homo sapiens (jyryu3161/troppo), a genome-scale metabolic model of Homo sapiens. It holds 40 reactions and 23 genes.

1. HMR_1437, EC 2.3.3.10
   acetoacetyl-CoA + acetyl-CoA + H2O → CoA + H+ + HMG-CoA  (cytosol)
   Genes: HMGCS1
   Evidence: PMID 7913309, 11087424, 11108725, 1358203, 7893153

2. HMR_1451, EC 4.1.1.33
   (R)-5-diphosphomevalonate + ATP → ADP + CO2 + isopentenyl-pPP + Pi  (cytosol)
   Genes: MVD
   Evidence: PMID 8626466, 11108725, 12121718, 12520181, 12736493, 12913254, 14972328, 15467276, 17180682, 8626466, 9375384

3. HMR_1457, EC 2.5.1.1, 2.5.1.10, 2.5.1.29
   dimethylallyl-PP + isopentenyl-pPP → geranyl-PP + PPi  (cytosol)
   Genes: GGPS1 or FDPS
   Evidence: PMID 10026212, 9741684, 16684881, 11108725, 12121718, 17180682, 7295734, 8119922, 8188698

4. HMR_1460, EC 2.5.1.1, 2.5.1.10, 2.5.1.29
   geranyl-PP + isopentenyl-pPP → farnesyl-PP + PPi  (cytosol)
   Genes: GGPS1 or FDPS
   Evidence: PMID 10026212, 9741684, 16684881, 11108725, 12121718, 17180682, 7295734, 8119922, 8188698

5. HMR_1570, EC 1.3.1.72
   H+ + NADPH + zymosterol → cholestenol + NADP+  (cytosol)
   Genes: DHCR24
   Evidence: PMID 12162789, 9291139, 9638657

6. HMR_1577, EC 4.1.3.4
   HMG-CoA → acetoacetate + acetyl-CoA  (mitochondria)
   Genes: HMGCL or HMGCLL1
   Evidence: PMID 8440722, 164460, 8440722

7. HMR_4630, EC 1.1.1.34
   2 H+ + HMG-CoA + 2 NADPH → (R)-mevalonate + CoA + 2 NADP+  (peroxisome)
   Genes: HMGCR
   Evidence: PMID 10698924, 11108725, 12454262, 3745272, 3883347

8. Mevalonate Kinase (ATP) (MEVK1x), EC 2.7.1.36
   (R)-mevalonate + ATP → ADP + H+ + (R)-5-phosphomevalonate  (peroxisome)
   Genes: MVK
   Evidence: PMID 11111079

9. Phosphomevalonate Kinase (PMEVKx), EC 2.7.4.2
   ATP + (R)-5-phosphomevalonate → ADP + (R)-5-diphosphomevalonate  (peroxisome)
   Genes: PMVK
   Evidence: PMID 11111079

10. Diphosphomevalonate Decarboxylase (DPMVDx), EC 4.1.1.33
   ATP + (R)-5-diphosphomevalonate → ADP + CO2 + isopentenyl-pPP + Pi  (peroxisome)
   Genes: MVD
   Evidence: PMID 8188698

11. Dimethylallyltranstransferase (DMATTx), EC 2.5.1.1
   isopentenyl-pPP + dimethylallyl-PP → PPi + geranyl-PP  (peroxisome)
   Genes: FDPS
   Evidence: PMID 8188698

12. Geranyltranstransferase (GRTTx), EC 2.5.1.10
   isopentenyl-pPP + geranyl-PP → PPi + farnesyl-PP  (peroxisome)
   Genes: FDPS
   Evidence: PMID 8188698

13. Isopentenyl-Diphosphate D-Isomerase (IPDDIx), EC 5.3.3.2
   isopentenyl-pPP ⇌ dimethylallyl-PP  (peroxisome)
   Genes: IDI1 or IDI2
   Evidence: PMID 11111079

14. 7-Dehydrocholesterol Reductase (DHCR72r), EC 1.3.1.21
   H+ + NADPH + provitamin D3 → cholesterol + NADP+  (endoplasmic reticulum)
   Genes: DHCR7
   Evidence: PMID 15670717

15. Hydroxymethylglutaryl Coenzyme A Lyase (HMGLx), EC 4.1.3.4
   HMG-CoA → acetyl-CoA + acetoacetate  (peroxisome)
   Genes: HMGCL
   Evidence: PMID 11111079

16. Squalene Synthase (SQLSr), EC 2.5.1.21
   H+ + NADPH + 2 farnesyl-PP → NADP+ + 2 PPi + squalene  (endoplasmic reticulum)
   Genes: FDFT1
   Evidence: PMID 1318747

17. Squalene Epoxidase, Endoplasmic Reticular (NADP) (SQLEr), EC 1.14.99.7
   H+ + NADPH + O2 + squalene → H2O + NADP+ + squalene 2,3-oxide  (endoplasmic reticulum)
   Genes: SQLE
   Evidence: PMID 1964954

18. Lanosterol Synthase (LNSTLSr), EC 5.4.99.7
   squalene 2,3-oxide → lanosterol  (endoplasmic reticulum)
   Genes: LSS
   Evidence: PMID 17925399, 17925400, 18830876, 18830877

19. Lanosterol, NADPH:Oxygen Oxidoreductase (14-Methyl Cleaving) (r0781), EC 1.14.13.70
   2 H+ + 3 NADPH + 3 O2 + lanosterol → formate + 4 H2O + 3 NADP+ + 4,4-dimethyl-5alpha-cholesta-8,14,24-trien-3beta-ol  (endoplasmic reticulum)
   Genes: CYP51A1
   Evidence: PMID 11969204, 7946524

20. C-14 Sterol Reductase (C14STRr), EC 1.3.1.70
   H+ + NADPH + 4,4-dimethyl-5alpha-cholesta-8,14,24-trien-3beta-ol → NADP+ + 14-demethyllanosterol  (endoplasmic reticulum)
   Genes: TM7SF2
   Evidence: PMID 16784888

21. C-4 Sterol Methyl Oxidase (4, 4-Dimethylzymosterol) (C4STMO1r), EC 4.2.1.17
   3 H+ + 3 NADPH + 3 O2 + 14-demethyllanosterol → 4 H2O + 3 NADP+ + 4alpha-carboxy-4beta-methyl-5alpha-cholesta-8,24-dien-3beta-ol  (endoplasmic reticulum)
   Genes: MSMO1

22. C-3 Sterol Dehydrogenase (4-Methylzymosterol) (C3STDH1Pr)
   NADP+ + 4alpha-carboxy-4beta-methyl-5alpha-cholesta-8,24-dien-3beta-ol → CO2 + H+ + NADPH + 3-keto-4-methylzymosterol  (endoplasmic reticulum)
   Genes: NSDHL
   Evidence: PMID 10710235, 14506130

23. C-4 Methyl Sterol Oxidase (C4STMO2Pr)
   NADP+ + O2 + 3-keto-4-methylzymosterol → CO2 + H+ + NADPH + Zymosterol Intermediate 2  (endoplasmic reticulum)
   Genes: NSDHL

24. C-3 Sterol Keto Reductase (Zymosterol) (C3STKR2r), EC 4.2.1.17
   H+ + NADPH + Zymosterol Intermediate 2 → NADP+ + zymosterol  (endoplasmic reticulum)
   Genes: HSD17B4
   Evidence: PMID 12829805

25. 3-Beta-Hydroxysteroid-Delta (8), Delta (7)-Isomerase (EBP1r), EC 5.3.3.5
   zymosterol → 5alpha-cholesta-7,24-dien-3beta-ol  (endoplasmic reticulum)
   Genes: EBP
   Evidence: PMID 10391219

26. Lathosterol Oxidase (LSTO1r), EC 1.3.3.2
   H+ + NADPH + O2 + 5alpha-cholesta-7,24-dien-3beta-ol → 2 H2O + NADP+ + 7-dehydrodesmosterol  (endoplasmic reticulum)
   Genes: SC5D
   Evidence: PMID 10344195

27. 7-Dehydrocholesterol Reductase (DHCR71r), EC 1.3.1.21
   H+ + NADPH + 7-dehydrodesmosterol → NADP+ + desmosterol  (endoplasmic reticulum)
   Genes: DHCR7
   Evidence: PMID 9465114

28. 24-Dehydrocholesterol Reductase [Precursor] (DHCR243r), EC 2.3.1.42
   FADH2 + desmosterol → cholesterol + FAD  (endoplasmic reticulum)
   Genes: DHCR24
   Evidence: PMID 17984220, 19520779, 19520780

29. Lanosterol D24-Reductase (r0783), EC 1.3.1.72
   NADP+ + lathosterol ⇌ H+ + NADPH + 5alpha-cholesta-7,24-dien-3beta-ol  (endoplasmic reticulum)
   Genes: DHCR24
   Evidence: PMID 7946524

30. Delta24-Sterol Reductase (r1380), EC 1.3.1.72
   H+ + NADPH + zymosterol ⇌ NADP+ + cholestenol  (endoplasmic reticulum)
   Genes: DHCR24
   Evidence: PMID 12162789, 9291139, 9638657

31. 3-Beta-Hydroxysteroid-Delta (8), Delta (7)-Isomerase (EBP2r), EC 5.3.3.5
   cholestenol → lathosterol  (endoplasmic reticulum)
   Genes: EBP
   Evidence: PMID 10391219

32. 5Alpha-Cholest-7-En-3Beta-Ol Delta7-Delta8-Isomerase (r1381), EC 5.3.3.5
   lathosterol ⇌ cholestenol  (endoplasmic reticulum)
   Genes: EBP
   Evidence: PMID 12133002, 4475632, 5810070

33. C-4 Methyl Sterol Oxidase (C4STMO2r)
   NAD+ + O2 + 3-keto-4-methylzymosterol → CO2 + H+ + NADH + Zymosterol Intermediate 2  (endoplasmic reticulum)
   Genes: MSMO1 or NSDHL

34. C-3 Sterol Dehydrogenase (4-Methylzymosterol) (C3STDH1r), EC 5.3.3.1
   NAD+ + 4alpha-carboxy-4beta-methyl-5alpha-cholesta-8,24-dien-3beta-ol → CO2 + H+ + NADH + 3-keto-4-methylzymosterol  (endoplasmic reticulum)
   Genes: NSDHL
   Evidence: PMID 12829805

35. Methylsterol Monooxygenase (r1134), EC 1.14.13.72
   H+ + NADPH + 2 O2 + 14-demethyllanosterol → 2 H2O + NADP+ + 4alpha-carboxy-4beta-methyl-5alpha-cholesta-8,24-dien-3beta-ol  (endoplasmic reticulum)
   Evidence: PMID 14653780, 6299366, 7430141

36. Presqualene Diphosphate:Farnesyl-Diphosphate Farnesyltransferase (r0575), EC 2.5.1.21
   H+ + NADPH + presqualene-PP ⇌ NADP+ + PPi + squalene  (endoplasmic reticulum)
   Genes: FDFT1
   Evidence: PMID 10449533, 1527001, 7864626, 8509416

37. Farnesyl-Diphosphate:Farnesyl-Diphosphate Farnesyltransferase (r0170), EC 2.5.1.21
   2 farnesyl-PP ⇌ PPi + presqualene-PP  (endoplasmic reticulum)
   Genes: FDFT1
   Evidence: PMID 11108725, 1527001, 17180682, 7864626, 8509416

38. RE3180C
   3 24,25-dihydrolanosterol + CO2 ⇌ 2 H2O + 3 4,4-Dimethylcholesta-8(9),14-Dien-3Beta-Ol + 4 One Carbon Unit  (cytosol)
   Evidence: PMID 11111101

39. Delta14-Sterol Reductase (RE3134C), EC 1.3.1.70
   H+ + NADPH + 4,4-Dimethylcholesta-8(9),14-Dien-3Beta-Ol ⇌ 4,4-dimethyl-5alpha-cholesta-8-en-3-beta-ol + NADP+  (cytosol)
   Genes: TM7SF2
   Evidence: PMID 11111101

40. Formation of Mevalonate-Lactone (MVLACc)
   (R)-mevalonate + H+ → H2O + Mevalonate-Lactone  (cytosol)
   Evidence: PMID 11522061

Genes: HMGCS1, MVD, GGPS1, FDPS, DHCR24, HMGCL, HMGCLL1, HMGCR, TM7SF2, NSDHL, HSD17B4, MSMO1, DHCR7, EBP, IDI1, IDI2, LSS, SC5D, MVK, PMVK, SQLE, FDFT1, CYP51A1